One subsystem of GCA_003697165.2 (dienerlab/2026_strain_course), a genome-scale metabolic model of an organism or community that the file does not name: 6 reactions and 2 genes.

1. trans-4-Hydroxy-L-proline:NAD+ 5-oxidoreductase, EC 1.5.1.2
   NAD + trans-4-Hydroxy-L-proline → 2 H+ + NADH + 3-Hydroxy-L-1-pyrroline-5-carboxylate  (cytosol)
   Genes: CP033092_2_3413

2. trans-4-Hydroxy-L-proline:NADP+ 5-oxidoreductase, EC 1.5.1.2
   NADP + trans-4-Hydroxy-L-proline → 2 H+ + NADPH + 3-Hydroxy-L-1-pyrroline-5-carboxylate  (cytosol)
   Genes: CP033092_2_3413

3. L-glutamate 5-semialdehyde dehydratase (spontaneous)
   L-Glutamate5-semialdehyde → H2O + H+ + 1-Pyrroline-5-carboxylate  (cytosol)

4. L-Proline:NAD+ 5-oxidoreductase, EC 1.5.1.2
   2 H+ + NADH + 1-Pyrroline-5-carboxylate → NAD + L-Proline  (cytosol)
   Genes: CP033092_2_3413

5. proline oxidase, EC 1.5.5.2
   L-Proline + Ubiquinone-8 → H+ + 1-Pyrroline-5-carboxylate + Ubiquinol-8  (cytosol)
   Genes: CP033092_2_2861 or CP033092_2_3413

6. L-Proline:NADP+ 5-oxidoreductase, EC 1.5.1.2
   2 H+ + NADPH + 1-Pyrroline-5-carboxylate → NADP + L-Proline  (cytosol)
   Genes: CP033092_2_3413

Subsystem: L-arginine degradation VI (arginase 2 pathway)